One subsystem of yl_perox_manipulated (erik40021/Modeling_iGEM), a genome-scale metabolic model of an organism or community that the file does not name: 19 reactions.

1. 4 Hydroxy L threonine synthase, EC 4.2.3, 4.2.3.1
   H2O + O Phospho 4 hydroxy L threonine => Phosphate + 4 Hydroxy L threonine  (cytoplasm)

2. Lysyl tRNA synthetase mitochondrial, EC 6.1.1.6
   ATP + L_Lysine + tRNA Lys => AMP + Diphosphate + L Lysine tRNA Lys  (mitochondrion)

3. 2 aminoadipate transaminase, EC 2.6.1.39
   L_Glutamate + 2_Oxoadipate <=> L 2 Aminoadipate + 2_Oxoglutarate  (cytoplasm)

4. L aminoadipate semialdehyde dehydrogenase NADPH, EC 1.2.1.95, 1.2.1.
   H + Nicotinamide adenine dinucleotide phosphate reduced + ATP + L 2 Aminoadipate => NADP+ + L 2 Aminoadipate 6 semialdehyde + AMP + Diphosphate  (cytoplasm)

5. saccharopine dehydrogenase NADP L glutamate forming, EC 1.5.1.10, 1.5.1.9
   H + Nicotinamide adenine dinucleotide phosphate reduced + L 2 Aminoadipate 6 semialdehyde + L_Glutamate <=> H2O + NADP+ + L_Saccharopine  (cytoplasm)

6. saccharopine dehydrogenase NAD L lysine forming, EC 1.5.1.7
   H2O + NAD+ + L_Saccharopine <=> H + Nicotinamide adenine dinucleotide reduced + 2_Oxoglutarate + L_Lysine  (cytoplasm)

7. Lysyl tRNA synthetase, EC 6.1.1.6
   ATP + L_Lysine + tRNA Lys => AMP + Diphosphate + L Lysine tRNA Lys  (cytoplasm)

8. L aminoadipate semialdehyde dehydrogenase NADH, EC 1.2.1.31
   H + ATP + Nicotinamide adenine dinucleotide reduced + L 2 Aminoadipate => NAD+ + L 2 Aminoadipate 6 semialdehyde + AMP + Diphosphate  (cytoplasm)

9. 2 methylcitrate dehydratase mitochondrial
   2 Hydroxybutane 1 2 4 tricarboxylate <=> H2O + But 1 ene 1 2 4 tricarboxylate  (mitochondrion)

10. homoacontinate hydratase mitochondrial, EC 4.2.1.114, 4.2.1.36
   H2O + But 1 ene 1 2 4 tricarboxylate <=> Homoisocitrate  (mitochondrion)

11. homoisocitrate dehydrogenase, EC 1.1.1.155, 1.1.1.286, 1.1.1.87
   NAD+ + Homoisocitrate <=> H + Nicotinamide adenine dinucleotide reduced + Oxaloglutarate  (mitochondrion)

12. non enzymatic reaction, EC 1.1.1.286, 1.1.1.87
   H + Oxaloglutarate <=> CO2 + 2_Oxoadipate  (mitochondrion)

13. L threonine deaminase mitochondrial, EC 4.3.1.19
   L_Threonine => Ammonium + 2_Oxobutanoate  (mitochondrion)

14. threonine synthase, EC 4.2.3.1
   H2O + O Phospho L homoserine => Phosphate + L_Threonine  (cytoplasm)

15. Threonine aldolase, EC 4.1.2.48, 4.1.2.5
   L_Threonine => Glycine + Acetaldehyde  (cytoplasm)

16. L threonine deaminase, EC 4.3.1.19
   L_Threonine => Ammonium + 2_Oxobutanoate  (cytoplasm)

17. Threonyl tRNA synthetase, EC 6.1.1.3
   ATP + L_Threonine + tRNA Thr => AMP + Diphosphate + L Threonyl tRNA Thr  (cytoplasm)

18. threonyl tRNA synthetase mitochondrial, EC 6.1.1.3
   ATP + L_Threonine + tRNA Thr => AMP + Diphosphate + L Threonyl tRNA Thr  (mitochondrion)

19. oxoglutarate dehydrogenase YL
   NAD+ + Coenzyme_A + 2_Oxoadipate <=> H + CO2 + Nicotinamide adenine dinucleotide reduced + glutaryl_CoA  (cytoplasm)

Subsystem: Threonine and Lysine Metabolism